A KEGG organism pathway
Organism: Xanthomonas oryzae pv. oryzae PXO99A (Prokaryotes > Bacteria > other Gammaproteobacteria > Xanthomonas)
Derived from the reference map by orthology, which does not show that the pathway is active here.

## Reaction sequence 1
(1) L-Tyrosine <=> 3-(4-Hydroxyphenyl)pyruvate. L-Tyrosine + 2-Oxoglutarate <=> 3-(4-Hydroxyphenyl)pyruvate + L-Glutamate (R00734, EC 2.6.1.57, 2.6.1.9). Catalysed by histidinol-phosphate aminotransferase: hisC (PXO_00834); aromatic-amino-acid transaminase: PXO_03468.
(2) 3-(4-Hydroxyphenyl)pyruvate => Homogentisate. 3-(4-Hydroxyphenyl)pyruvate + Oxygen <=> Homogentisate + CO2 (R02521, EC 1.13.11.27). Catalysed by 4-hydroxyphenylpyruvate dioxygenase: hppD (PXO_04216).
(3) Homogentisate => 4-Maleylacetoacetate. Homogentisate + Oxygen <=> 4-Maleylacetoacetate (R02519, EC 1.13.11.5). Catalysed by homogentisate 1,2-dioxygenase: hmgA (PXO_04215).
(4) 4-Maleylacetoacetate <=> 4-Fumarylacetoacetate (R03181, EC 5.2.1.2). Catalysed by maleylacetoacetate isomerase: maiA (PXO_03149).
(5) 4-Fumarylacetoacetate => Acetoacetate + Fumarate. Acetoacetate + Fumarate <=> 4-Fumarylacetoacetate + H2O (R01364, EC 3.7.1.2). Catalysed by fumarylacetoacetate (FAA) hydrolase: PXO_03148.

## Further reactions
3-Fumarylpyruvate => Pyruvate + Fumarate. 3-Fumarylpyruvate + H2O <=> Fumarate + Pyruvate (R01085, EC 3.7.1.20). Catalysed by fumarylpyruvate hydrolase: PXO_01832.
2,4-Dihydroxyhept-2-enedioate => Succinate semialdehyde. Succinate semialdehyde + Pyruvate <=> 2,4-Dihydroxyhept-2-enedioate (R01647, EC 4.1.2.52). Catalysed by 4-hydroxy-2-oxoheptanedioate aldolase: PXO_01933.
Succinate semialdehyde => Succinate. Succinate semialdehyde + NAD+ + H2O <=> Succinate + NADH + H+ (R00713, EC 1.2.1.16). Catalysed by succinate-semialdehyde dehydrogenase / glutarate-semialdehyde dehydrogenase: yneI (PXO_00454).
Succinate semialdehyde => Succinate. Succinate semialdehyde + NADP+ + H2O <=> Succinate + NADPH + H+ (R00714, EC 1.2.1.16, 1.2.1.79). Catalysed by succinate-semialdehyde dehydrogenase / glutarate-semialdehyde dehydrogenase: yneI.
3,4-Dihydroxyphenylethyleneglycol <=> 3,4-Dihydroxymandelaldehyde. 3,4-Dihydroxyphenylethyleneglycol + NAD+ <=> 3,4-Dihydroxymandelaldehyde + NADH + H+ (R04880, EC 1.1.1.1). Catalysed by alcohol dehydrogenase: PXO_04785; S-(hydroxymethyl)glutathione dehydrogenase / alcohol dehydrogenase: PXO_04416.

## Compounds on the reference map, across all species
Pyruvate; Succinate; L-Tyrosine; Fumarate; Phenol; Acetoacetate; Succinate semialdehyde; 3,4-Dihydroxy-L-phenylalanine; Tyramine; Hydroquinone; Homogentisate; L-Noradrenaline; 2,5-Dihydroxybenzoate; 4-Hydroxyphenylacetate; L-Adrenaline; 4-Coumarate; Dopaquinone; 4-Maleylacetoacetate; 3,5-Diiodo-L-tyrosine; 4-Fumarylacetoacetate; 3,4-Dihydroxyphenylacetate; 3-(4-Hydroxyphenyl)pyruvate; Maleic acid; L-Dopachrome; Thyroxine; Rosmarinate; Maleylpyruvate; N-Methyltyramine; Triiodothyronine; 3-Fumarylpyruvate; 3-Iodo-L-tyrosine; 2-Oxohept-3-enedioate; 4-Chlorophenylacetate; Dopamine; 4-Hydroxyphenylacetaldehyde; (R)-3-(4-Hydroxyphenyl)lactate; 3,4-Dihydroxyphenylacetaldehyde; 3-(3,4-Dihydroxyphenyl)pyruvate; 5-Carboxy-2-oxohept-3-enedioate; 5,6-Dihydroxyindole-2-carboxylate; 5-Carboxymethyl-2-hydroxymuconate; 3-Amino-3-(4-hydroxyphenyl)propanoate; 2-Hydroxy-5-carboxymethylmuconate semialdehyde; 4-(L-Alanin-3-yl)-2-hydroxy-cis,cis-muconate 6-semialdehyde; 5-(L-Alanin-3-yl)-2-hydroxy-cis,cis-muconate 6-semialdehyde; 4-Hydroxyphenylacetyl-CoA; 2-Hydroxy-3-(4-hydroxyphenyl)propenoate; 3,4-Dihydroxyphenylethyleneglycol; 3,4-Dihydroxymandelaldehyde; 5,6-Dihydroxyindole; Indole-5,6-quinone; 3,4-Dihydroxymandelate; 3-Methoxy-4-hydroxyphenylacetaldehyde; Homovanillate; 3-Methoxy-4-hydroxyphenylglycolaldehyde; 3-Methoxy-4-hydroxymandelate; Gentisate aldehyde; 3-Methoxytyramine; L-Metanephrine; L-Normetanephrine; 3-Hydroxyphenylacetate; 3-Methoxy-4-hydroxyphenylethyleneglycol; 4-Hydroxyphenylacetylglutamic acid; p-Hydroxyphenylacetylglycine; 2-Hydroxyhepta-2,4-dienedioate; 2-Carboxy-2,3-dihydro-5,6-dihydroxyindole; 4-Hydroxyphenylethanol; Salidroside; Stizolobate; Stizolobinate; Hordenine; 2,4-Dihydroxyhept-2-enedioate; 3,4-Dihydroxyphenylpropanoate; Cysteinyldopa; Phaeomelanin; Eumelanin; 5,6-Indolequinone-2-carboxylic acid; (R)-3-(3,4-Dihydroxyphenyl)lactate

The pathway described above: Tyrosine metabolism - Xanthomonas oryzae pv. oryzae PXO99A
KEGG pathway xop00350
Class: Metabolism > Amino acid metabolism

## Modules complete in this genome
Tyrosine degradation, tyrosine => homogentisate (M00044)

## Related pathways
Citrate cycle (TCA cycle); Phenylalanine metabolism; Phenylalanine, tyrosine and tryptophan biosynthesis; Pyruvate metabolism; Butanoate metabolism
